cdm-no_metals_controlContext_Model (extrevaro/e-merlin): Anaplerotic Reactions
Organism: Pseudomonas putida KT2440
5 reactions and 6 genes.
The model file names no subsystems; reactions are grouped by the subsystem or pathway that their identifiers have in BiGG, VMH, KEGG or MetaCyc, so a group may be only a fragment of its pathway.

1. Malate synthase, EC 2.3.3.9
   Acetyl-CoA + Glyoxylate + H2O => CoA + H+ + L-Malate  (cytosol)
   Genes: PP_0356

2. Malic enzyme (NADP), EC 1.1.1.40
   L-Malate + NADP+ => CO2 + NADPH + Pyruvate  (cytosol)
   Genes: PP_5085

3. Inorganic diphosphatase, EC 3.6.1.1
   H2O + Diphosphate => H+ + 2 Phosphate  (cytosol)
   Genes: PP_0538 or PP_1620 or PP_5216

4. Inorganic triphosphatase, EC 3.6.1.25
   H2O + Inorganic triphosphate => H+ + Phosphate + Diphosphate  (cytosol)
   Genes: PP_5216

5. Phosphoenolpyruvate carboxylase, EC 4.1.1.31
   CO2 + H2O + Phosphoenolpyruvate => H+ + Oxaloacetate + Phosphate  (cytosol)
   Genes: PP_1505